Valine, leucine and isoleucine biosynthesis in Shewanella oneidensis MR-1
Subsystem of KBase model GCF_000146165.2, a genome-scale metabolic model of Shewanella oneidensis MR-1. It holds 9 reactions and 7 genes.
The model file names no subsystems; reactions are grouped by the subsystem or pathway that their identifiers have in BiGG, VMH, KEGG or MetaCyc, so a group may be only a fragment of its pathway.

1. acetyl-CoA:3-methyl-2-oxobutanoate C-acetyltransferase (thioester-hydrolysing, carboxymethyl-forming), EC 2.3.3.13, 4.1.3.12
   H2O + Acetyl-CoA + 3-Methyl-2-oxobutanoate => CoA + H+ + 2-Isopropylmalate  (cytosol)
   Genes: SO_4236

2. 2-Isopropylmalate hydro-lyase, EC 4.2.1.33
   2-Isopropylmalate <=> H2O + 2-Isopropylmaleate  (cytosol)
   Genes: SO_4233 or SO_4234 or (SO_4233 and SO_4234)

3. 3-Isopropylmalate hydro-lyase, EC 4.2.1.33
   3-Isopropylmalate <=> H2O + 2-Isopropylmaleate  (cytosol)
   Genes: SO_4233 or SO_4234 or (SO_4233 and SO_4234)

4. (S)-2-Aceto-2-hydroxybutanoate:NADP+ oxidoreductase (isomerizing), EC 1.1.1.86, 5.4.99.3
   2-Aceto-2-hydroxybutanoate <=> (R)-3-Hydroxy-3-methyl-2-oxopentanoate  (cytosol)
   Genes: SO_4349

5. (R)-2,3-Dihydroxy-3-methylpentanoate:NADP+ oxidoreductase (isomerizing), EC 1.1.1.86
   NADP + 2,3-Dihydroxy-3-methylvalerate <=> NADPH + H+ + (R)-3-Hydroxy-3-methyl-2-oxopentanoate  (cytosol)
   Genes: SO_4349

6. 3-Isopropylmalate:NAD+ oxidoreductase, EC 1.1.1.85
   NAD + 3-Isopropylmalate <=> NADH + H+ + 2-isopropyl-3-oxosuccinate  (cytosol)
   Genes: SO_4235

7. L-Isoleucine:NAD+ oxidoreductase(deaminating), EC 1.4.1.9
   H2O + NAD + L-Isoleucine <=> NADH + NH3 + H+ + 3MOP  (cytosol)
   Genes: SO_2638

8. (R)-2,3-Dihydroxy-3-methylpentanoate hydro-lyase, EC 4.2.1.9
   2,3-Dihydroxy-3-methylvalerate => H2O + 3MOP  (cytosol)
   Genes: SO_4345

9. (R)-2,3-Dihydroxy-3-methylbutanoate:NADP+ oxidoreductase (isomerizing), EC 1.1.1.86
   NADP + 2,3-Dihydroxy-isovalerate <=> NADPH + H+ + 2-Oxo-3-hydroxyisovalerate  (cytosol)
   Genes: SO_4349